EMBL GEMs Leuconostoc carnosum JB16: Exchange and demand reactions
Organism: Leuconostoc carnosum JB16
116 reactions.

Boundary reactions, extracellular space, both ways: H2O; Meso-2,6-Diaminoheptanedioate; 2-Dehydro-D-gluconate; H+; 2 Hydroxymethyl phenol; L-Leucine; L-alanine-D-glutamate-meso-2,6-diaminoheptanedioate; 4-Aminobenzoate; L-Alanine; Chloride; Dextrin; L Arabinitol; 4-Aminobutanoate; Acetaldehyde; Choline; N-Acetylneuraminate; Phosphate; Riboflavin; Ammonium; Adenine; 2-Oxoglutarate; D-Alanyl-D-alanine; L-Asparagine; D-Alanine; L-Glutamine; Glycine; L-Serine; L-Threonine; L-Arginine; Cys-Gly; Maltose; N-Acetyl-D-glucosamine(anhydrous)N-Acetylmuramic acid; D Arabinose; Fe3+; Arbutin; L-Lysine; Ornithine; L-Ascorbate; Potassium; L-Proline; Beta-Alanine; Cellobiose; Butyrate (n-C4:0); Calcium; Catechol; Magnesium; Mn2+; Co2+; Zinc; Succinate; CO2; L-Carnitine; Cu2+; O2; L-Glutamate; Cytidine; Diacetyl; Deoxyribose; D-Serine; D-Fructose 6-phosphate; Fe2+; Enterochelin; Fe-enterobactin; Folate; D-Glucose 6-phosphate; D-Glucosamine 6-phosphate; Reduced glutathione; D-Gluconate; D Gluconate; D-Glyceraldehyde; Glycine betaine; Glycerol; Oxidized glutathione; Hydrogen peroxide; Guanine; Hydrogen sulfide; L-Histidine; 4-Hydroxyphenylacetate; Hydroquinone; Hypoxanthine; L-Isoleucine; L-Lactate; Maltoheptaose; D-Mannose 1-phosphate; D-Mannose 6-phosphate; Two linked disacharide pentapeptide murein units (uncrosslinked, middle of chain); Two disacharide linked murein units, pentapeptide crosslinked tetrapeptide (A2pm->D-ala) (middle of chain); Two disacharide linked murein units, pentapeptide corsslinked tripeptide (A2pm->A2pm) (middle of chain); Three linked disacharide pentapeptide murein units (uncrosslinked, middle of chain); Three disacharide linked murein units (pentapeptide crosslinked tetrapeptide (A2pm->D-ala) tetrapeptide corsslinked tetrapeptide (A2pm->D-ala)) (middle of chain); Melibiose; L-Methionine; L Methionine S oxide; Undecaprenyl-diphospho-N-acetylmuramoyl-(N-acetylglucosamine)-L-ala-D-glu-meso-2,6-diaminopimeloyl-D-ala-D-ala; Undecaprenyl diphosphate; NMN; Uridine; Putrescine; Pyruvate; Sulfate; Urate; L-Valine; Raffinose; Spermidine; Urea; D-Ribose; Salmochelin-S4-Fe-III; Salmochelin-S4; Salicin; D-Sorbitol; Sucrose; Thiamin; Thymidine; Uracil; Xanthine.

Boundary reactions, cytosol, leaves the system: (2R,4S)-2-methyl-2,3,3,4-tetrahydroxytetrahydrofuran.